Phenylalanine, tyrosine and tryptophan biosynthesis - Serratia sp. MYb239
KEGG pathway serm00400
Organism: Serratia sp. MYb239 (Prokaryotes > Bacteria > Enterobacteria > Serratia)
The steps and any description are KEGG's general ones. This genome's genes are matched to them by orthology.
Class: Metabolism > Amino acid metabolism

## Shikimate pathway, phosphoenolpyruvate + erythrose-4P => chorismate (module M00022, complete in this genome)
(1) Phosphoenolpyruvate + D-Erythrose 4-phosphate => 2-Dehydro-3-deoxy-D-arabino-heptonate 7-phosphate. Phosphoenolpyruvate + D-Erythrose 4-phosphate + H2O <=> 2-Dehydro-3-deoxy-D-arabino-heptonate 7-phosphate + Orthophosphate (R01826, EC 2.5.1.54). Catalysed by 3-deoxy-7-phosphoheptulonate synthase: CLM71_04065, CLM71_10545, CLM71_05905.
(2) 2-Dehydro-3-deoxy-D-arabino-heptonate 7-phosphate => 3-Dehydroquinate. 2-Dehydro-3-deoxy-D-arabino-heptonate 7-phosphate <=> 3-Dehydroquinate + Orthophosphate (R03083, EC 4.2.3.4). Catalysed by 3-dehydroquinate synthase: CLM71_22245.
(3) 3-Dehydroquinate <=> 3-Dehydroshikimate. 3-Dehydroquinate <=> 3-Dehydroshikimate + H2O (R03084, EC 4.2.1.10). Catalysed by 3-dehydroquinate dehydratase II: aroQ (CLM71_21320), aroQ (CLM71_09525).
(4) 3-Dehydroshikimate <=> Shikimate. Shikimate + NADP+ <=> 3-Dehydroshikimate + NADPH + H+ (R02413, EC 1.1.1.25). Catalysed by shikimate dehydrogenase: CLM71_21760.
(5) Shikimate => Shikimate 3-phosphate. ATP + Shikimate <=> ADP + Shikimate 3-phosphate (R02412, EC 2.7.1.71). Catalysed by shikimate kinase: CLM71_04670, CLM71_22250.
(6) Shikimate 3-phosphate <=> 5-O-(1-Carboxyvinyl)-3-phosphoshikimate. Phosphoenolpyruvate + Shikimate 3-phosphate <=> Orthophosphate + 5-O-(1-Carboxyvinyl)-3-phosphoshikimate (R03460, EC 2.5.1.19). Catalysed by 3-phosphoshikimate 1-carboxyvinyltransferase: aroA (CLM71_07845).
(7) 5-O-(1-Carboxyvinyl)-3-phosphoshikimate => Chorismate. 5-O-(1-Carboxyvinyl)-3-phosphoshikimate <=> Chorismate + Orthophosphate (R01714, EC 4.2.3.5). Catalysed by chorismate synthase: CLM71_16705.

## Tryptophan biosynthesis, chorismate => tryptophan (module M00023, complete in this genome)
(1) Chorismate => Anthranilate. Chorismate + Ammonia <=> Anthranilate + Pyruvate + H2O (R00985, EC 4.1.3.27). Catalysed by anthranilate synthase component I: CLM71_12590; anthranilate synthase component II: CLM71_12595. Alternatively: Chorismate + L-Glutamine <=> Anthranilate + Pyruvate + L-Glutamate (R00986, EC 4.1.3.27). Catalysed by anthranilate synthase component I: CLM71_12590; anthranilate synthase component II: CLM71_12595.
(2) Anthranilate <=> N-(5-Phospho-D-ribosyl)anthranilate. N-(5-Phospho-D-ribosyl)anthranilate + Diphosphate <=> Anthranilate + 5-Phospho-alpha-D-ribose 1-diphosphate (R01073, EC 2.4.2.18). Catalysed by anthranilate phosphoribosyltransferase: trpD (CLM71_12600).
(3) N-(5-Phospho-D-ribosyl)anthranilate <=> 1-(2-Carboxyphenylamino)-1-deoxy-D-ribulose 5-phosphate (R03509, EC 5.3.1.24). Catalysed by indole-3-glycerol phosphate synthase / phosphoribosylanthranilate isomerase: CLM71_12605.
(4) 1-(2-Carboxyphenylamino)-1-deoxy-D-ribulose 5-phosphate <=> Indoleglycerol phosphate. 1-(2-Carboxyphenylamino)-1-deoxy-D-ribulose 5-phosphate <=> Indoleglycerol phosphate + CO2 + H2O (R03508, EC 4.1.1.48). Catalysed by indole-3-glycerol phosphate synthase / phosphoribosylanthranilate isomerase: CLM71_12605.
(5) Indoleglycerol phosphate <=> L-Tryptophan. L-Serine + Indoleglycerol phosphate <=> L-Tryptophan + D-Glyceraldehyde 3-phosphate + H2O (R02722, EC 4.2.1.20). Catalysed by tryptophan synthase alpha chain: CLM71_12615; tryptophan synthase beta chain: trpB (CLM71_12610).

## Phenylalanine biosynthesis, chorismate => phenylpyruvate => phenylalanine (module M00024, complete in this genome)
(1) Chorismate <=> Prephenate (R01715, EC 5.4.99.5). Catalysed by chorismate mutase: CLM71_09420; chorismate mutase / prephenate dehydratase: pheA (CLM71_04075); chorismate mutase / prephenate dehydrogenase: tyrA (CLM71_04070).
(2) Prephenate => Phenylpyruvate. Prephenate <=> Phenylpyruvate + H2O + CO2 (R01373, EC 4.2.1.51, 4.2.1.91). Catalysed by cyclohexadienyl dehydratase: CLM71_21515; chorismate mutase / prephenate dehydratase: pheA.
(3) Phenylpyruvate <=> L-Phenylalanine. L-Phenylalanine + 2-Oxoglutarate <=> Phenylpyruvate + L-Glutamate (R00694, EC 2.6.1.1, 2.6.1.57, 2.6.1.9). Catalysed by aspartate aminotransferase: CLM71_20240; aspartate aminotransferase: CLM71_07950; histidinol-phosphate aminotransferase: CLM71_11335, CLM71_07440; aromatic-amino-acid transaminase: CLM71_21505.

## Tyrosine biosynthesis, chorismate => HPP => tyrosine (module M00025, complete in this genome)
(1) Chorismate <=> Prephenate. Reaction R01715 (CLM71_09420, pheA, tyrA), as in step 1 of module M00024.
(2) Prephenate <=> 3-(4-Hydroxyphenyl)pyruvate. Prephenate + NAD+ <=> 3-(4-Hydroxyphenyl)pyruvate + CO2 + NADH + H+ (R01728, EC 1.3.1.12). Catalysed by chorismate mutase / prephenate dehydrogenase: tyrA.
(3) 3-(4-Hydroxyphenyl)pyruvate <=> L-Tyrosine. L-Tyrosine + 2-Oxoglutarate <=> 3-(4-Hydroxyphenyl)pyruvate + L-Glutamate (R00734, EC 2.6.1.1, 2.6.1.57, 2.6.1.9). Catalysed by aspartate aminotransferase: CLM71_20240; aspartate aminotransferase: CLM71_07950; histidinol-phosphate aminotransferase: CLM71_11335, CLM71_07440; aromatic-amino-acid transaminase: CLM71_21505.

## Further reactions
* Prephenate => L-Arogenate. Oxaloacetate + L-Arogenate <=> L-Aspartate + Prephenate (R01731, EC 2.6.1.57). Catalysed by aromatic-amino-acid transaminase: CLM71_21505.
* L-Arogenate => L-Phenylalanine. L-Arogenate <=> L-Phenylalanine + H2O + CO2 (R00691, EC 4.2.1.51, 4.2.1.91). Catalysed by cyclohexadienyl dehydratase: CLM71_21515; chorismate mutase / prephenate dehydratase: pheA.
* Shikimate <=> 3-Dehydroshikimate. Shikimate + PQQ <=> 3-Dehydroshikimate + PQQH2 (R02415, EC 1.1.5.8). Catalysed by quinate dehydrogenase (quinone): CLM71_07830, CLM71_11720.
* Indoleglycerol phosphate <=> Indole. Indoleglycerol phosphate <=> Indole + D-Glyceraldehyde 3-phosphate (R02340, EC 4.2.1.20). Catalysed by tryptophan synthase alpha chain: CLM71_12615; tryptophan synthase beta chain: trpB.
* Indole => L-Tryptophan. L-Serine + Indole <=> L-Tryptophan + H2O (R00674, EC 4.2.1.20). Catalysed by tryptophan synthase alpha chain: CLM71_12615; tryptophan synthase beta chain: trpB.
* Quinate <=> 3-Dehydroquinate. Quinate + PQQ <=> PQQH2 + 3-Dehydroquinate (R01873, EC 1.1.5.8). Catalysed by quinate dehydrogenase (quinone): CLM71_07830, CLM71_11720.

## Modules complete in this genome
* Shikimate pathway, phosphoenolpyruvate + erythrose-4P => chorismate (M00022)
* Tryptophan biosynthesis, chorismate => tryptophan (M00023)
* Phenylalanine biosynthesis, chorismate => phenylpyruvate => phenylalanine (M00024)
* Tyrosine biosynthesis, chorismate => HPP => tyrosine (M00025)
